Organism: Bos taurus
Category: Metabolite Pathway / Metabolic
Propagated by homology from SMP0026091

## Reactions among these elements
1. Dihydroxyacetone phosphate + NADH => Glycerol 3-phosphate + NAD; catalysed by Glycerol-3-phosphate dehydrogenase [NAD(+)], cytoplasmic (GPD1)
2. Clupanodonoyl-CoA + Glycerol 3-phosphate => Coenzyme A + LysoPA(22:5(7Z,10Z,13Z,16Z,19Z)/0:0); catalysed by Glycerol-3-phosphate acyltransferase (GNPAT)
3. LysoPA(22:5(7Z,10Z,13Z,16Z,19Z)/0:0) + Docosanoyl-CoA => Coenzyme A + PA(22:5(7Z,10Z,13Z,16Z,19Z)/22:0); catalysed by 1-Acyl-sn-glycerol-3-phosphate acyltransferase
4. PA(22:5(7Z,10Z,13Z,16Z,19Z)/22:0) + Water => DG(22:5(7Z,10Z,13Z,16Z,19Z)/22:0/0:0) + Phosphate; catalysed by Phosphatidate phosphatase
5. DG(22:5(7Z,10Z,13Z,16Z,19Z)/22:0/0:0) + Clupanodonoyl-CoA => TG(22:5(7Z,10Z,13Z,16Z,19Z)/22:0/22:5(7Z,10Z,13Z,16Z,19Z)) + Coenzyme A; catalysed by Diacylglycerol O-acyltransferase

## Proteins
Glycerol-3-phosphate dehydrogenase [NAD(+)], cytoplasmic (GPD1, Q5EA88)

## Metabolites
Clupanodonoyl-CoA; Coenzyme A; DG(22:5(7Z,10Z,13Z,16Z,19Z)/22:0/0:0); Dihydroxyacetone phosphate; Docosanoyl-CoA; Glycerol 3-phosphate; Hydrogen Ion; LysoPA(22:5(7Z,10Z,13Z,16Z,19Z)/0:0); NAD; NADH; PA(22:5(7Z,10Z,13Z,16Z,19Z)/22:0); Phosphate; TG(22:5(7Z,10Z,13Z,16Z,19Z)/22:0/22:5(7Z,10Z,13Z,16Z,19Z)); Water

## Description
A triglyceride (TG, triacylglycerol, TAG, or triacylglyceride) is an ester derived from glycerol and three fatty acids. Triglycerides are the main constituents of body fat in humans and other animals, as well as vegetable fat. They are also present in the blood to enable the bidirectional transference of adipose fat and blood glucose from the liver, and are a major component of human skin oils. (Wikipedia) De novo biosynthesis of triglycerides is also known as the phosphatidic acid pathway, and it is mainly associated with the liver and adipose tissue. All membrane-localized enzymes are coloured dark green in the image. First, dihydroxyacetone phosphate (or glycerone phosphate) from glycolysis is used by the cytosolic enzyme glycerol-3-phosphate dehydrogenase [NAD(+)] to synthesize sn-glycerol 3-phosphate. Second, the mitochondrial outer membrane enzyme glycerol-3-phosphate acyltransferase esterifies an acyl-group to the sn-1 position of sn-glycerol 3-phosphate to form 1-acyl-sn-glycerol 3-phosphate (lysophosphatidic acid or LPA). The next three steps are localized to the endoplasmic reticulum membrane. The enzyme 1-acyl-sn-glycerol-3-phosphate acyltransferase converts LPA into phosphatidic acid (1,2-diacyl-sn-glycerol 3-phosphate) by esterifying an acyl-group to the sn-2 position of the glycerol backbone. Next, magnesium-dependent phosphatidate phosphatase catalyzes the conversion of phosphatidic acid into diacylglycerol. Last, the enzyme diacylglycerol O-acyltransferase synthesizes triacylglycerol from diacylglycerol and a fatty acyl-CoA.

## References
PMID 16305752, PMID 16276094, PMID 11860120, PMID 19393038, PMID 11827942, PMID 12077321

Pathway: De Novo Triacylglycerol Biosynthesis TG(22:5(7Z,10Z,13Z,16Z,19Z)/22:0/22:5(7Z,10Z,13Z,16Z,19Z)) (SMP0158193)